# Porphyrin metabolism - Exiguobacterium sp. Helios
KEGG pathway exh00860
Organism: Exiguobacterium sp. Helios (Prokaryotes > Bacteria > Bacilli > Exiguobacterium)
Projected from a reference pathway through KEGG orthologs, so not all of it need apply to this organism.
Only part of this genome's gene assignments is listed here.
Class: Metabolism > Metabolism of cofactors and vitamins

[Heme biosynthesis, plants and bacteria, glutamate => heme (module M00121, partly present)]
(1) L-Glutamate => L-Glutamyl-tRNA(Glu). Reaction R05578.
(2) L-Glutamyl-tRNA(Glu) => (S)-4-Amino-5-oxopentanoate. Reaction R04109.
(3) (S)-4-Amino-5-oxopentanoate => 5-Aminolevulinate. Reaction R02272.
(4) 5-Aminolevulinate => Porphobilinogen. 2 5-Aminolevulinate <=> Porphobilinogen + 2 H2O (R00036, EC 4.2.1.24). Catalysed by porphobilinogen synthase: hemB (HNY42_12460).
(5) Porphobilinogen => Hydroxymethylbilane. 4 Porphobilinogen + H2O <=> Hydroxymethylbilane + 4 Ammonia (R00084, EC 2.5.1.61). Catalysed by hydroxymethylbilane synthase: hemC (HNY42_12470).
(6) Hydroxymethylbilane => Uroporphyrinogen III. Reaction R03165.
(7) Uroporphyrinogen III => Coproporphyrinogen III. Uroporphyrinogen III <=> Coproporphyrinogen III + 4 CO2 (R03197, EC 4.1.1.37). Catalysed by uroporphyrinogen decarboxylase: hemE (HNY42_05085).
(8) Coproporphyrinogen III => Protoporphyrinogen IX. Reaction R03220 or R06895.
(9) Protoporphyrinogen IX => Protoporphyrin. Protoporphyrinogen IX + 3 Oxygen <=> Protoporphyrin + 3 Hydrogen peroxide (R03222, EC 1.3.3.4). Catalysed by protoporphyrinogen/coproporphyrinogen III oxidase: hemG (HNY42_05095).
(10) Protoporphyrin => Heme. Protoporphyrin + Fe2+ <=> Heme + 2 H+ (R00310, EC 4.98.1.1). Catalysed by protoporphyrin/coproporphyrin ferrochelatase: hemH (HNY42_05090).

[Heme biosynthesis, bacteria, glutamyl-tRNA => coproporphyrin III => heme (module M00926, partly present)]
(1) L-Glutamyl-tRNA(Glu) => (S)-4-Amino-5-oxopentanoate. Reaction R04109.
(2) (S)-4-Amino-5-oxopentanoate => 5-Aminolevulinate. Reaction R02272.
(3) 5-Aminolevulinate => Porphobilinogen. Reaction R00036 (hemB), as in step 4 of module M00121.
(4) Porphobilinogen => Hydroxymethylbilane. Reaction R00084 (hemC), as in step 5 of module M00121.
(5) Hydroxymethylbilane => Uroporphyrinogen III. Reaction R03165.
(6) Uroporphyrinogen III => Coproporphyrinogen III. Reaction R03197 (hemE), as in step 7 of module M00121.
(7) Coproporphyrinogen III => Coproporphyrin III. Coproporphyrinogen III + 3 Oxygen <=> Coproporphyrin III + 3 Hydrogen peroxide (R04178, EC 1.3.3.15). Catalysed by protoporphyrinogen/coproporphyrinogen III oxidase: hemG.
(8) Coproporphyrin III => Fe-coproporphyrin III. Fe-coproporphyrin III + 2 H+ <=> Coproporphyrin III + Fe2+ (R11329, EC 4.99.1.9). Catalysed by protoporphyrin/coproporphyrin ferrochelatase: hemH.
(9) Fe-coproporphyrin III => Heme. Reaction R11522.

[Further reactions]
* Uroporphyrinogen I => Coproporphyrinogen I. Uroporphyrinogen I <=> Coproporphyrinogen I + 4 CO2 (R04972, EC 4.1.1.37). Catalysed by uroporphyrinogen decarboxylase: hemE.
* Heme O => Heme A. Heme O + H2O + 2 Acceptor <=> Heme A + 2 Reduced acceptor (R07412, EC 1.17.99.9). Catalysed by heme a synthase: HNY42_11745.
